A KEGG organism pathway
Organism: Wolbachia endosymbiont of Anopheles demeilloni (Prokaryotes > Bacteria > Alphaproteobacteria > Wolbachia)
Derived from the reference map by orthology, which does not show that the pathway is active here.

Reactions:
Ammonia => L-Glutamine. ATP + L-Glutamate + Ammonia <=> ADP + Orthophosphate + L-Glutamine (R00253, EC 6.3.1.2). Catalysed by glutamine synthetase: JSQ73_000020.
L-Glutamate <=> Ammonia. L-Glutamate + NAD+ + H2O <=> 2-Oxoglutarate + Ammonia + NADH + H+ (R00243, EC 1.4.1.2). Catalysed by glutamate dehydrogenase: JSQ73_000915.

This pathway is Nitrogen metabolism - Wolbachia endosymbiont of Anopheles demeilloni.
KEGG pathway wep00910
Class: Metabolism > Energy metabolism
